A KEGG organism pathway
Organism: Shewanella sp. LZH-2 (Prokaryotes > Bacteria > other Gammaproteobacteria > Shewanella)
Projected from a reference pathway through KEGG orthologs, so not all of it need apply to this organism.
Only part of this genome's gene assignments is listed here.

[Genes]
  flgB (JM642_06525): flagellar basal-body rod protein FlgB [K02387]
  flgC (JM642_06530): flagellar basal-body rod protein FlgC [K02388]
  flgD (JM642_06535): flagellar basal-body rod modification protein FlgD [K02389]
  flgE (JM642_06540): flagellar hook protein FlgE [K02390]
  flgF (JM642_06545): flagellar basal-body rod protein FlgF [K02391]
  flgG (JM642_06550): flagellar basal-body rod protein FlgG [K02392]
  flgH (JM642_06555): flagellar L-ring protein FlgH [K02393]
  flgJ (JM642_06565): peptidoglycan hydrolase FlgJ [K02395]
  flgK (JM642_06570): flagellar hook-associated protein 1 [K02396]
  flgL (JM642_06575): flagellar hook-associated protein 3 FlgL [K02397]
  flgM (JM642_06505): negative regulator of flagellin synthesis FlgM [K02398]
  flhA (JM642_06700): flagellar biosynthesis protein FlhA [K02400]
  flhB (JM642_06695): flagellar biosynthesis protein FlhB [K02401]
  fliD (JM642_06595): flagellar hook-associated protein 2 [K02407]
  fliE (JM642_06625): flagellar hook-basal body complex protein FliE [K02408]
  fliF (JM642_06630): flagellar M-ring protein FliF [K02409]
  fliG (JM642_06635): flagellar motor switch protein FliG [K02410]
  fliH (JM642_06640): flagellar assembly protein FliH [K02411]
  fliI (JM642_06645): flagellum-specific ATP synthase [K02412; EC 7.4.2.8]
  fliJ (JM642_06650): flagellar protein FliJ [K02413]
  fliL (JM642_00575): flagellar protein FliL [K02415]
  fliL (JM642_06660): flagellar protein FliL [K02415]
  fliM (JM642_06665): flagellar motor switch protein FliM [K02416]
  fliN (JM642_06670): flagellar motor switch protein FliN [K02417]
  fliO (JM642_06675): flagellar protein FliO/FliZ [K02418]
  fliP (JM642_06680): flagellar biosynthesis protein FliP [K02419]
  fliQ (JM642_06685): flagellar biosynthesis protein FliQ [K02420]
  fliR (JM642_06690): flagellar biosynthesis protein FliR [K02421]
  fliS (JM642_06605): flagellar secretion chaperone FliS [K02422]
  pomA (JM642_13805): chemotaxis protein MotA [K02556]
  rpoD (JM642_14845): RNA polymerase primary sigma factor [K03086]

The pathway described above: Flagellar assembly - Shewanella sp. LZH-2
KEGG pathway shel02040
Class: Cellular Processes > Cell motility
